Phenylethylamine Metabolism (SMP0469980)

Organism: Neisseria meningitidis FAM18
Category: Metabolite Pathway / Metabolic
Propagated by homology from SMP0002041

Summary
The process of phenylethylamine metabolism starts with 2-phenylethylamine interacting with an oxygen molecule and a water molecule in the periplasmic space through a phenylethylamine oxidase. This reaction results in the release of a hydrogen peroxide, ammonium and phenylacetaldehyde. Phenylacetaldehyde is introduced into the cytosol and degraded into phenylacetate by reaction with a phenylacetaldehyde dehydrogenase. This reaction involves phenylacetaldehyde interacting with NAD, and a water molecule and then resulting in the release of NADH, and 2 hydrogen ion. Phenylacetate is then degraded. The first step involves phenylacetate interacting with an coenzyme A and an ATP driven phenylacetate-CoA ligase resulting in the release of a AMP, a diphosphate and a phenylacetyl-CoA. This resulting compound the interacts with a hydrogen ion, NADPH, and oxygen molecule through a ring 1,2-phenylacetyl-CoA epoxidase protein complex resulting in the release of a water molecule, an NADP and a 2-(1,2-epoxy-1,2-dihydrophenyl)acetyl-CoA. This compound is then metabolized by a ring 1,2 epoxyphenylacetyl-CoA isomerase resulting in a 2-oxepin-2(3H)-ylideneacetyl-CoA. This compound is then hydrolated through a oxepin-CoA hydrolase resulting in a 3-oxo-5,6-didehydrosuberyl-CoA semialdehyde. This commpound then interacts with a water molecule and NADP driven 3-oxo-5,6-dehydrosuberyl-CoA semialadehyde dehydrogenase resulting in 2 hydrogen ions, a NADPH and a 3-oxo-5,6-didehydrosuberyl-CoA. The resulting compound interacts with a coenzyme A and a 3-oxo-5,6 dehydrosuberyl-CoA thiolase resulting in an acetyl-CoA and a 2,3-didehydroadipyl-CoA. This resulting compound is the hydrated by a 2,3-dehydroadipyl-CoA hydratas resulting in a 3-hydroxyadipyl-CoA whuch is dehydrogenated through an NAD driven 3-hydroxyadipyl-CoA dehydrogenase resulting in a NADH, a hydrogen ion and a 3-oxoadipyl-CoA. The latter compound then interacts with conezyme A through a beta-ketoadipyl-CoA thiolase resulting in an acetyl-CoA and a succinyl-CoA. The succinyl-CoA is then integrated into the TCA cycle.